Xenobiotics metabolism in Bacillus mycoides VDM019
Subsystem of AGORA2 Bacillus mycoides VDM019, a genome-scale metabolic model of Bacillus mycoides VDM019, version 2.01. It holds 41 reactions and 52 genes.

reaction | equation | compartment | EC | gene rule | PMID
APOR: alcophosphamide:NAD+ oxidoreductase | Aldophosphamide + H+ + NADH <-> Alcophosphamide + NAD+ | cytosol | - | WP_002127633.1 or IKK_RS11970 or IKK_RS28940 or IKK_RS20520 or WP_002185144.1 or IKK_RS09850 or WP_002127186.1 or WP_016126594.1 or WP_002165322.1 | -
BDCOR: benzene-1,4-dicarboxylate, NADH:oxygen oxidoreductase | 1,4-Benzenedicarboxylic acid + H+ + NADH + O2 -> (3S,4R)-3,4-Dihydroxycyclohexa-1,5-diene-1,4-dicarboxylate + NAD+ | cytosol | - | WP_002126349.1 | -
CBZALDDH: 2-carboxybenzaldehyde dehydrogenase | H2O + NAD+ + o-Formylbenzoic acid <-> 2 H+ + NADH + Phthalate | cytosol | - | WP_002014577.1 or IKK_RS17415 or IKK_RS10565 or WP_016126917.1 | -
CHAOR: Cyclohexylamine:oxygen oxidoreductase (deaminating) | Cyclohexylamine + H2O + O2 -> Cyclohexanone + Hydrogen peroxide + Ammonium | cytosol | - | IKK_RS20810 or WP_002067402.1 | -
CHDAH: cyclohexane-1,2-dione acylhydrolase (decyclizing) | 6-Oxohexanoate + H+ <-> Cyclohexan-1,2-dione + H2O | cytosol | - | WP_016126472.1 or IKK_RS00755 | -
CHLAT: Acetyl-CoA:chloramphenicol O3-acetyltransferase | Acetyl-CoA + Chloramphenicol <-> Chloramphenicol 3-acetate + CoA | cytosol | - | WP_003191914.1 or IKK_RS22225 | -
CLPOR: cis-3-Chloro-2-propene-1-ol:NAD+ oxidoreductase | cis-3-Chloro-2-propene-1-ol + NAD+ <-> cis-3-Chloroallyl aldehyde + H+ + NADH | cytosol | - | WP_002127186.1 or WP_016126594.1 or IKK_RS09850 or WP_002165322.1 or IKK_RS11970 or IKK_RS28940 or WP_002127633.1 or WP_002185144.1 or IKK_RS20520 | -
CMZNH: Cyromazine hydrolase | Cyclopropylmelamine + H2O + H+ <-> N-Cyclopropylammeline + Ammonium | cytosol | - | IKK_RS20320 | -
CPAMLNH: N-Cyclopropylammeline Hydrolase | N-Cyclopropylammeline + H2O + H+ <-> N-Cyclopropylammelide + Ammonium | cytosol | - | IKK_RS20320 | -
CPALDH: N-Cyclopropylammelide Hydrolase | N-Cyclopropylammelide + H2O + H+ <-> Cyanuric acid + Cyclopropylamine | cytosol | - | IKK_RS20320 | -
CSPRNAH: Cephalosporin-C acetylhdrolase | Cephalosporin C + H2O <-> Acetate + Deacetylcephalosporin C + H+ | cytosol | - | WP_002185483.1 | -
DCAMT: Malonyl-CoA:3,4-dichloroaniline N-malonyltransferase | 3,4-Dichloroaniline + Malonyl-CoA <-> N-(3,4-Dichlorophenyl)-malonamate + CoA | cytosol | - | IKK_RS15955 or WP_016127048.1 | -
DCMTHCL: Dichloromethane chloride-lyase (chloride-hydrolysing) | Dichloromethane + H2O <-> 2 Hydrochloric Acid + formaldehyde | cytosol | - | IKK_RS05205 | -
FALDOR: formaldehyde:NAD+ oxidoreductase (mycothiol-formylating) | formaldehyde + Mycothiol + NAD+ <-> H+ + NADH + S-Formylmycothiol | cytosol | - | IKK_RS10565 or WP_016126917.1 or WP_002014577.1 or IKK_RS17415 | -
DHFUAH: 5,6-dihydro-5-fluorouracil amidohydrolase | 5,6-Dihydro-5-fluorouracil + H2O <-> alpha-Fluoro-beta-ureidopropionic acid + H+ | cytosol | - | IKK_RS15710 or IKK_RS11655 or IKK_RS28160 or IKK_RS09720 | -
DOFCAH: 5-deoxy-5-fluorocytidine aminohydrolase | 5-Deoxy-5-fluorocytidine + H2O + H+ <-> 5-Deoxy-5-fluorouridine + Ammonium | cytosol | - | IKK_RS19615 | -
EMCNDMT: S-adenosyl-L-methionine:erythromycin-D 3-O-methyltransferase | S-Adenosyl-L-homocysteine + Erythromycin B + H+ <-> S-Adenosyl-L-methionine + Erythromycin D | cytosol | - | WP_002186420.1 or IKK_RS05255 | -
EMCNMT: S-adenosyl-L-methionine:erythromycin-C 3-O-methyltransferase | S-Adenosyl-L-homocysteine + Erythromycin A + H+ <-> S-Adenosyl-L-methionine + Erythromycin C | cytosol | - | IKK_RS05255 or WP_002186420.1 | -
FDOUPT: ATP:5-fluorodeoxyuridine 5-phosphotransferase | 5-Fluorodeoxyuridine + ATP <-> 5-Fluorodeoxyuridine monophosphate + ADP | cytosol | - | WP_002030679.1 | -
FUMNPRT: 5-fluorouridine monophosphate:diphosphate phospho-alpha-D-ribosyl-transferase | 5-Fluorouracil + H+ + 5-Phospho-alpha-D-ribose 1-diphosphate <-> 5-Fluorouridine monophosphate + Diphosphate | cytosol | - | WP_002124870.1 or IKK_RS01065 | -
GEMPPT: ATP:guanidinoethyyl-methyl-phosphate phosphotransferase | ATP + Guanidinoethyl methyl phosphate <-> ADP + H+ + N-Phosphoguanidinoethyl methyl phosphate | cytosol | - | IKK_RS18655 | -
HBPSSH: 2-hydroxybiphenyl-2-sulfinate sulfohydrolase | H2O + 2-(2-Hydroxyphenyl)benzenesulfinate <-> 2-Hydroxybiphenyl + H+ + Sulfite | cytosol | - | WP_002186833.1 or IKK_RS18760 or WP_002185029.1 | -
HMR_7038: Trichloroethanol:NAD+ Oxidoreductase | Chloral Hydrate + H+ + NADH -> Trichloroethanol + H2O + NAD+ | cytosol | 1.1.1.1 | IKK_RS20520 or WP_002185144.1 or IKK_RS28940 or IKK_RS11970 or WP_002127633.1 or WP_002165322.1 or WP_002127186.1 or WP_016126594.1 or IKK_RS09850 | -
HMSALDOR: 4-Hydroxymethylsalicylaldehyde: NAD+ Oxidoreductase | 2-Hydroxy-4-hydroxymethyl-benzaldehyde + H2O + NAD+ <-> 4-Hydroxymethylsalicylate + 2 H+ + NADH | cytosol | - | IKK_RS10565 or WP_016126917.1 or IKK_RS17415 or WP_002014577.1 | -
HNALDOR: 1-Hydroxy-2-naphthaldehyde: NAD+ Oxidoreductase | 1-Hydroxy-2-naphthaldehyde + H2O + NAD+ <-> 1-Hydroxy-2-naphthoate + 2 H+ + NADH | cytosol | - | WP_016126917.1 or IKK_RS10565 or IKK_RS17415 or WP_002014577.1 | -
HPTHOOR: 4-hydroxy-5-phenyltetrahydro-1,3-oxazin-2-one:NAD+ oxidoreductase | 4-Hydroxy-5-phenyltetrahydro-1,3-oxazin-2-one + NAD+ <-> 5-Phenyl-1,3-oxazinane-2,4-dione + H+ + NADH | cytosol | - | WP_002165322.1 or WP_002127186.1 or WP_016126594.1 or IKK_RS09850 or WP_002185144.1 or IKK_RS20520 or IKK_RS28940 or IKK_RS11970 or WP_002127633.1 | -
IPNE: Isopenicillin N epimerase?è | Isopenicillin N <-> Penicillin N | cytosol | - | WP_016120361.1 or WP_016126624.1 | -
MDOCPPT: ATP:5-methyldeoxycytidine-5-phosphate phosphotransferase | ATP + Deoxy-5-methylcytidylate <-> 5-Methyldeoxycytidine diphosphate + ADP | cytosol | - | WP_002014544.1 or WP_003188660.1 | -
MSALDOR: 3-Methylsalicylaldehyde: NAD+ Oxidoreductase | H2O + 2-Hydroxy-3-methylbenzaldehyde + NAD+ <-> 3-Methylsalicylate + 2 H+ + NADH | cytosol | - | WP_016126917.1 or IKK_RS10565 or WP_002014577.1 or IKK_RS17415 | -
MTPOR: 6-mercaptopurin:oxygen oxidoreductase | Thiopurine + 2 H2O + 2 O2 -> 6-Thiourate + 2 Hydrogen peroxide | cytosol | - | WP_002167839.1 | -
NPTHALDOR: 1-Naphthaldehyde: NAD+ Oxidoreductase | 1-Naphthaldehyde + H2O + NAD+ <-> alpha-Naphthoic acid + 2 H+ + NADH | cytosol | - | WP_016126917.1 or IKK_RS10565 or WP_002014577.1 or IKK_RS17415 | -
NPTHLTOR: 2-Naphthaldehyde: NAD+ Oxidoreductase | 2-Naphthaldehyde + H2O + NAD+ <-> beta-Naphthoic acid + 2 H+ + NADH | cytosol | - | WP_016126917.1 or IKK_RS10565 or IKK_RS17415 or WP_002014577.1 | -
PCNH: Penicillin hydrolase | H2O + Penicillin <-> H+ + Penicilloic acid | cytosol | - | IKK_RS11655 or IKK_RS15710 or IKK_RS09720 or IKK_RS28160 | -
PNCLNH: Penicillin G Hydrolase | H2O + Penicillin G -> Benzylpenicilloic acid + H+ | cytosol | - | IKK_RS09720 or IKK_RS28160 or IKK_RS11655 or IKK_RS15710 | -
POXNH: Paraoxon Hydrolase | H2O + Paraoxon <-> 4-nitrophenolate + Diethylphosphoric acid + H+ | cytosol | - | WP_002186358.1 or IKK_RS05910 | -
PTHNH: Parathion Hydrolase | H2O + Parathion <-> 4-nitrophenolate + Diethylthiophosphoric acid + H+ | cytosol | - | WP_002186358.1 or IKK_RS05910 | -
PPDMCOR: 2-phenyl-1,3-propanediol monocarbamate:NAD+ oxidoreductase | 2-Phenyl-1,3-propanediol monocarbamate + NAD+ <-> 3-Carbamoyl-2-phenylpropionaldehyde + H+ + NADH | cytosol | - | WP_002165322.1 or WP_016126594.1 or WP_002127186.1 or IKK_RS09850 or WP_002185144.1 or IKK_RS20520 or IKK_RS11970 or IKK_RS28940 or WP_002127633.1 | -
SMCNPT: ATP:streptomycin 6-phosphotransferase | ATP + Streptomycin <-> ADP + Streptomycin 6-phosphate | cytosol | - | IKK_RS23420 or IKK_RS23425 | -
TCLPOR: trans-3-Chloro-2-propene-1-ol:NAD+ oxidoreductase | NAD+ + trans-3-Chloro-2-propene-1-ol <-> H+ + NADH + trans-3-Chloroallyl aldehyde | cytosol | - | WP_002185144.1 or IKK_RS20520 or IKK_RS28940 or IKK_RS11970 or WP_002127633.1 or WP_002165322.1 or WP_002127186.1 or WP_016126594.1 or IKK_RS09850 | -
TIMNPOR: 6-thioinosine 5-monophosphate:NAD+ oxidoreductase | 6-Thioinosine 5-monophosphate + H2O + NAD+ <-> 6-Thioxanthine 5-monophosphate + H+ + NADH | cytosol | - | WP_002107266.1 | -
VMCNPT: ATP:viomycin O-phosphotransferase | ATP + Viomycin <-> ADP + H+ + O-Phosphoviomycin | cytosol | - | WP_002129138.1 or WP_002010051.1 or IKK_RS20200 | -

Genes: WP_002127633.1, IKK_RS11970, IKK_RS28940, IKK_RS20520, WP_002185144.1, IKK_RS09850, WP_002127186.1, WP_016126594.1, WP_002165322.1, WP_002126349.1, WP_002014577.1, IKK_RS17415, IKK_RS10565, WP_016126917.1, IKK_RS20810, WP_002067402.1, WP_016126472.1, IKK_RS00755, WP_003191914.1, IKK_RS22225, IKK_RS20320, WP_002185483.1, IKK_RS15955, WP_016127048.1, IKK_RS05205, IKK_RS15710, IKK_RS11655, IKK_RS28160, IKK_RS09720, IKK_RS19615, WP_002186420.1, IKK_RS05255, WP_002030679.1, WP_002124870.1, IKK_RS01065, IKK_RS18655, WP_002186833.1, IKK_RS18760, WP_002185029.1, WP_016120361.1, WP_016126624.1, WP_002014544.1, WP_003188660.1, WP_002167839.1, WP_002186358.1, IKK_RS05910, IKK_RS23420, IKK_RS23425, WP_002107266.1, WP_002129138.1, WP_002010051.1, IKK_RS20200